One subsystem of AGORA2 Escherichia coli O104 H4 str 11 02092, a genome-scale metabolic model of Escherichia coli O104 H4 str 11 02092, version 2.01: 18 reactions and 28 genes.

1. 5-Hydroxy-L-Tryptophan Decarboxy-Lyase, EC 4.1.1.28
   5-hydroxy-L-tryptophan + H+ -> CO2 + Serotonin  (cytosol)
   Genes: BAE64_RS06045 or WP_001005579.1
   MetaNetX MNXR95078

2. 5-Hydroxykynurenamine Decarboxy-Lyase, EC 4.1.1.28
   5-hydroxykynurenine + H+ -> 5-Hydroxykynurenamine + CO2  (cytosol)
   Genes: BAE64_RS06045 or WP_001005579.1
   MetaNetX MNXR279

3. Acetyl Coenzyme A C-Acetyltransferase, EC 2.3.1.9
   2 Acetyl-CoA <-> Acetoacetyl-CoA + CoA  (cytosol)
   Genes: (WP_000438788.1 or WP_000531990.1 or BAE64_RS20290 or BAE64_RS05430) or (BAE64_RS22890 or BAE64_RS05430 or BAE64_RS20290 or WP_000656051.1 or WP_001206184.1)
   Rhea 21039; KEGG R00238; MetaNetX MNXR95194

4. anthranilate synthase, EC 4.1.3.27
   chorismate + L-glutamine -> anthranilate + L-glutamate + H+ + Pyruvate  (cytosol)
   Genes: 1240770.3.3549_1.peg or 1240770.3.373_2_5.peg or 1240770.3.374_1.peg
   MetaNetX MNXR32743

5. anthranilate phosphoribosyltransferase, EC 2.4.2.18
   anthranilate + 5-Phospho-alpha-D-ribose 1-diphosphate -> Diphosphate + N-(5-Phospho-D-ribosyl)anthranilate  (cytosol)
   Genes: 1240770.3.373_2_5.peg
   MetaNetX MNXR68365

6. phosphoribosylanthranilate isomerase, EC 5.3.1.24
   N-(5-Phospho-D-ribosyl)anthranilate <-> 1-(2-Carboxyphenylamino)-1-deoxy-D-ribulose 5-phosphate  (cytosol)
   Genes: 1240770.3.372_9_6.peg
   MetaNetX MNXR4422

7. indole-3-glycerol-phosphate synthase, EC 4.1.1.48
   1-(2-Carboxyphenylamino)-1-deoxy-D-ribulose 5-phosphate + H+ -> C-(3-Indolyl)-glycerol 3-phosphate + CO2 + H2O  (cytosol)
   Genes: 1240770.3.372_9_6.peg
   MetaNetX MNXR3091

8. tryptophan synthase (indoleglycerol phosphate), EC 4.2.1.20
   C-(3-Indolyl)-glycerol 3-phosphate + L-serine -> Glyceraldehyde 3-phosphate + H2O + L-tryptophan  (cytosol)
   Genes: 1240770.3.370_10.peg or 1240770.3.371_11.peg
   MetaNetX MNXR7565

9. (1S,2R)-1-C-(indol-3-yl)glycerol 3-phosphate, EC 4.2.1.20
   C-(3-Indolyl)-glycerol 3-phosphate <-> Glyceraldehyde 3-phosphate + Indole  (cytosol)
   Genes: (BAE64_RS01800 and BAE64_RS01795) or BAE64_RS12270
   MetaNetX MNXR9546

10. tryptophan synthase (indole), EC 4.2.1.122, 4.2.1.20
   Indole + L-serine -> H2O + L-tryptophan  (cytosol)
   Genes: (BAE64_RS01795 and BAE64_RS01800) or BAE64_RS12270

11. L-Tryptophan Decarboxy-Lyase, EC 4.1.1.28
   H+ + L-tryptophan -> CO2 + Tryptamine  (cytosol)
   Genes: WP_001005579.1 or BAE64_RS06045
   Rhea 30342; KEGG R00685; MetaNetX MNXR101250

12. Tryptophan 2-monooxygenase, EC 1.13.12.3
   O2 + L-tryptophan -> CO2 + H2O + Indole-3-acetamide  (cytosol)
   MetaNetX MNXR7538

13. Tryptophanase (L-tryptophan) irreversible
   H2O + L-tryptophan -> Indole + Ammonium + Pyruvate  (cytosol)

14. anthranilate synthase 2, EC 4.1.3.27
   chorismate + Ammonium -> anthranilate + H2O + H+ + Pyruvate  (cytosol)
   Genes: (BAE64_RS01810 and BAE64_RS01815) or (WP_000052202.1 or BAE64_RS12100)
   MetaNetX MNXR81688

15. 5-(2-Formylethyl)-4,6-dihydroxypicolinate: NADP+ Oxidoreductase
   5-(beta-Formylethyl)-4,6-dihydroxypicolinate + H2O + NADP+ <-> 5-(beta-Carboxyethyl)-4,6-dihydroxypicolinate + 2 H+ + NADPH  (cytosol)
   Genes: WP_000799956.1 or BAE64_RS26405 or WP_001289162.1

16. 5-(2-Formylethyl)-4,6-dihydroxypicolinate: NAD+ Oxidoreductase
   5-(beta-Formylethyl)-4,6-dihydroxypicolinate + H2O + NAD+ <-> 5-(beta-Carboxyethyl)-4,6-dihydroxypicolinate + 2 H+ + NADH  (cytosol)
   Genes: BAE64_RS26405 or WP_000799956.1 or WP_001289162.1

17. Catalase, EC 1.11.1.6
   2 3-hydroxyanthranilate + 4 O2 -> Cinnavalininate + 2 Hydrogen peroxide + 4 H+ + 2 superoxide  (cytosol)
   Genes: BAE64_RS05975 or BAE64_RS08775
   KEGG R02670

18. Picolinic Acid Decarboxylase, EC 4.1.1.45
   cis,cis-2-amino-3-(3-oxoprop-1-enyl)but-2-enedioate + H+ -> 2-aminomuconate 6-semialdehyde(1-) + CO2  (cytosol)
   Genes: WP_001500203.1
   Rhea 16560; KEGG R04323; MetaNetX MNXR102410

Genes: BAE64_RS06045, WP_001005579.1, WP_000438788.1, WP_000531990.1, BAE64_RS20290, BAE64_RS05430, BAE64_RS22890, WP_000656051.1, WP_001206184.1, 1240770.3.373_2_5.peg, 1240770.3.3549_1.peg, 1240770.3.374_1.peg, BAE64_RS01810, BAE64_RS01815, WP_000052202.1, BAE64_RS12100, WP_000799956.1, BAE64_RS26405, WP_001289162.1, BAE64_RS05975, BAE64_RS08775, 1240770.3.372_9_6.peg, WP_001500203.1, 1240770.3.370_10.peg, 1240770.3.371_11.peg, BAE64_RS01795, BAE64_RS01800, BAE64_RS12270

Subsystem: Tryptophan metabolism